# Glycerolipid metabolism - Rhizobium etli CFN 42
KEGG pathway ret00561
Organism: Rhizobium etli CFN 42 (Prokaryotes > Bacteria > Alphaproteobacteria > Rhizobium)
Genes are placed on KEGG's reference pathway by orthology. The organism may not use every step.
Class: Metabolism > Lipid metabolism

## Reactions
1-Acyl-sn-glycerol 3-phosphate => Phosphatidate. Phosphatidate + CoA <=> 1-Acyl-sn-glycerol 3-phosphate + Acyl-CoA (R02241, EC 2.3.1.51). Catalysed by 1-acyl-sn-glycerol-3-phosphate acyltransferase: plsC (RHE_CH03805).
UDP-glucose => UDP-6-sulfoquinovose. UDP-glucose + Sulfite <=> UDP-6-sulfoquinovose + H2O (R05775, EC 3.13.1.1). Catalysed by UDP-sulfoquinovose synthase: sqdB (RHE_CH03468).
Glycerol => sn-Glycerol 3-phosphate. ATP + Glycerol <=> ADP + sn-Glycerol 3-phosphate (R00847, EC 2.7.1.30). Catalysed by glycerol kinase: glpKch2 (RHE_CH03122), glpKb (RHE_PB00026), glpKch1 (RHE_CH02396).
Acyl phosphate + sn-Glycerol 3-phosphate => 1-Acyl-sn-glycerol 3-phosphate. Acyl phosphate + sn-Glycerol 3-phosphate <=> 1-Acyl-sn-glycerol 3-phosphate + Orthophosphate (R12241, EC 2.3.1.275). Catalysed by acyl phosphate:glycerol-3-phosphate acyltransferase: RHE_CH01640.
1,2-Diacyl-sn-glycerol => Phosphatidate. ATP + 1,2-Diacyl-sn-glycerol <=> ADP + Phosphatidate (R02240, EC 2.7.1.107). Catalysed by diacylglycerol kinase (ATP): dgkA (RHE_CH02442).
Digalactosyl-diacylglycerol => 1,2-Diacyl-3-beta-D-galactosyl-sn-glycerol. Digalactosyl-diacylglycerol + H2O <=> 1,2-Diacyl-3-beta-D-galactosyl-sn-glycerol + D-Galactose (R04470, EC 3.2.1.22). Catalysed by alpha-galactosidase: agaL1 (RHE_PE00089), agaL2 (RHE_PE00094).
1,2-Diacyl-sn-glycerol => 1,2-Diacyl-3-alpha-D-glucosyl-sn-glycerol. UDP-glucose + 1,2-Diacyl-sn-glycerol <=> UDP + 1,2-Diacyl-3-alpha-D-glucosyl-sn-glycerol (R10850, EC 2.4.1.337). Catalysed by 1,2-diacylglycerol 3-alpha-glucosyltransferase/glucuronosyltransferase: RHE_CH03105.
Glycerone => Glycerone phosphate. Phosphoenolpyruvate + Glycerone <=> Pyruvate + Glycerone phosphate (R01012, EC 2.7.1.121). Catalysed by phosphoenolpyruvate---glycerone phosphotransferase subunit DhaK: RHE_PF00031; phosphoenolpyruvate---glycerone phosphotransferase subunit DhaL: RHE_PF00030.
D-Glyceraldehyde <=> D-Glycerate. D-Glyceraldehyde + NAD+ + H2O <=> D-Glycerate + NADH + H+ (R01752, EC 1.2.1.3). Catalysed by aldehyde dehydrogenase (NAD+): RHE_PF00338, RHE_PF00359.
D-Glycerate => 2-Phospho-D-glycerate. D-Glycerate + ATP <=> 2-Phospho-D-glycerate + ADP (R08572, EC 2.7.1.165). Catalysed by glycerate 2-kinase: ttuD (RHE_CH01794).
Glycerol <=> D-Glyceraldehyde. Glycerol + NADP+ <=> D-Glyceraldehyde + NADPH + H+ (R01041, EC 1.1.1.2). Catalysed by alcohol dehydrogenase (NADP+): adh (RHE_CH02758).
Acyl-[acyl-carrier protein] => Acyl phosphate. Acyl-[acyl-carrier protein] + Orthophosphate <=> Acyl phosphate + Acyl-carrier protein (R12240, EC 2.3.1.274). Catalysed by phosphate acyltransferase: plsX (RHE_CH01531).
